Biosynthesis of secondary metabolites - Xanthobacter dioxanivorans (part 3 of 3)
KEGG pathway xdi01110
Organism: Xanthobacter dioxanivorans (Prokaryotes > Bacteria > Alphaproteobacteria > Xanthobacter)
The steps and any description are KEGG's general ones. This genome's genes are matched to them by orthology.

Further reactions:
L-Proline <=> (S)-1-Pyrroline-5-carboxylate. L-Proline + Quinone <=> (S)-1-Pyrroline-5-carboxylate + Hydroquinone (R01253, EC 1.5.5.2). Catalysed by RHH-type transcriptional regulator, proline utilization regulon repressor / proline dehydrogenase / delta 1-pyrroline-5-carboxylate dehydrogenase: putA (EZH22_25485).
ATP + Glycerone <=> ADP + Glycerone phosphate (R01011, EC 2.7.1.29). Catalysed by glycerone kinase: EZH22_27140.
Links D-Glyceraldehyde and D-Glycerate. D-Glyceraldehyde + NAD+ + H2O <=> D-Glycerate + NADH + H+ (R01752, EC 1.2.1.3). Catalysed by aldehyde dehydrogenase (NAD+): EZH22_02395, EZH22_05690, EZH22_12880, EZH22_29650.
Phosphatidylserine <=> Phosphatidylethanolamine. Phosphatidylserine <=> Phosphatidylethanolamine + CO2 (R02055, EC 4.1.1.65). Catalysed by phosphatidylserine decarboxylase: EZH22_18215.
Phosphatidate <=> CDP-diacylglycerol. CTP + Phosphatidate <=> Diphosphate + CDP-diacylglycerol (R01799, EC 2.7.7.41). Catalysed by phosphatidate cytidylyltransferase: EZH22_18585.
Phosphatidate <=> 1-Acyl-sn-glycerol 3-phosphate. Phosphatidate + CoA <=> 1-Acyl-sn-glycerol 3-phosphate + Acyl-CoA (R02241, EC 2.3.1.51). Catalysed by 1-acyl-sn-glycerol-3-phosphate acyltransferase: EZH22_08335.
Phosphatidylethanolamine <=> Phosphatidyl-N-methylethanolamine. S-Adenosyl-L-methionine + Phosphatidylethanolamine <=> S-Adenosyl-L-homocysteine + Phosphatidyl-N-methylethanolamine (R02056, EC 2.1.1.17). Catalysed by phosphatidylethanolamine/phosphatidyl-N-methylethanolamine N-methyltransferase: EZH22_06320, EZH22_06445.
Phosphatidyl-N-methylethanolamine <=> Phosphatidyl-N-dimethylethanolamine. S-Adenosyl-L-methionine + Phosphatidyl-N-methylethanolamine <=> S-Adenosyl-L-homocysteine + Phosphatidyl-N-dimethylethanolamine (R03424, EC 2.1.1.71). Catalysed by phosphatidylethanolamine/phosphatidyl-N-methylethanolamine N-methyltransferase: EZH22_06320, EZH22_06445.
Phosphatidyl-N-dimethylethanolamine <=> Phosphatidylcholine. S-Adenosyl-L-methionine + Phosphatidyl-N-dimethylethanolamine <=> S-Adenosyl-L-homocysteine + Phosphatidylcholine (R01320, EC 2.1.1.71). Catalysed by phosphatidylethanolamine/phosphatidyl-N-methylethanolamine N-methyltransferase: EZH22_06320, EZH22_06445.
ADP <=> ATP. ATP + NDP <=> ADP + Nucleoside triphosphate (R00331, EC 2.7.4.6). Catalysed by nucleoside-diphosphate kinase: ndk (EZH22_13600).
L-Glutamate 5-semialdehyde <=> L-Glutamyl 5-phosphate. L-Glutamate 5-semialdehyde + Orthophosphate + NADP+ <=> L-Glutamyl 5-phosphate + NADPH + H+ (R03313, EC 1.2.1.41). Catalysed by glutamate-5-semialdehyde dehydrogenase: EZH22_08460.
N-Acetyl-L-glutamate 5-semialdehyde <=> N-Acetyl-L-glutamate 5-phosphate. N-Acetyl-L-glutamate 5-semialdehyde + Orthophosphate + NADP+ <=> N-Acetyl-L-glutamate 5-phosphate + NADPH + H+ (R03443, EC 1.2.1.38). Catalysed by N-acetyl-gamma-glutamyl-phosphate reductase: EZH22_18050.
L-Ornithine <=> Putrescine. L-Ornithine <=> Putrescine + CO2 (R00670, EC 4.1.1.17). Catalysed by ornithine decarboxylase: EZH22_05485, EZH22_14820.
S-Adenosylmethioninamine + Putrescine <=> Spermidine. S-Adenosylmethioninamine + Putrescine <=> 5'-Methylthioadenosine + Spermidine (R01920, EC 2.5.1.16). Catalysed by spermidine synthase: EZH22_06880.
sn-Glycerol 3-phosphate <=> Glycerone phosphate. sn-Glycerol 3-phosphate + NAD+ <=> Glycerone phosphate + NADH + H+ (R00842, EC 1.1.1.94). Catalysed by glycerol-3-phosphate dehydrogenase (NAD(P)+): EZH22_26770.
sn-Glycerol 3-phosphate <=> Glycerone phosphate. sn-Glycerol 3-phosphate + NADP+ <=> Glycerone phosphate + NADPH + H+ (R00844, EC 1.1.1.94). Catalysed by glycerol-3-phosphate dehydrogenase (NAD(P)+): EZH22_26770.
sn-Glycerol 3-phosphate <=> 1-Acyl-sn-glycerol 3-phosphate. Acyl phosphate + sn-Glycerol 3-phosphate <=> 1-Acyl-sn-glycerol 3-phosphate + Orthophosphate (R12241, EC 2.3.1.275). Catalysed by acyl phosphate:glycerol-3-phosphate acyltransferase: plsY (EZH22_18975).
D-Ribulose 5-phosphate <=> D-Xylulose 5-phosphate (R01529, EC 5.1.3.1). Catalysed by ribulose-phosphate 3-epimerase: rpe (EZH22_06995).
2-Polyprenyl-6-methoxyphenol <=> 2-Polyprenyl-6-methoxy-1,4-benzoquinone. 2-Polyprenyl-6-methoxyphenol + Oxygen <=> 2-Polyprenyl-6-methoxy-1,4-benzoquinone + H2O (R08773, EC 1.14.13.-). Catalysed by 2-octaprenyl-6-methoxyphenol hydroxylase: EZH22_08710, EZH22_19280.
2-Polyprenyl-6-methoxy-1,4-benzoquinone <=> 2-Polyprenyl-3-methyl-6-methoxy-1,4-benzoquinone. 2-Polyprenyl-6-methoxy-1,4-benzoquinone + S-Adenosyl-L-methionine <=> 2-Polyprenyl-3-methyl-6-methoxy-1,4-benzoquinone + S-Adenosyl-L-homocysteine (R08774). Catalysed by demethylmenaquinone methyltransferase / 2-methoxy-6-polyprenyl-1,4-benzoquinol methylase: ubiE.
D-Fructose 1,6-bisphosphate <=> Glycerone phosphate + D-Glyceraldehyde 3-phosphate (R01068, EC 4.1.2.13). Catalysed by fructose-bisphosphate aldolase, class I: EZH22_03035; fructose-bisphosphate aldolase, class II: EZH22_07000.
D-Glyceraldehyde 3-phosphate <=> Glycerone phosphate (R01015, EC 5.3.1.1). Catalysed by triosephosphate isomerase (TIM): EZH22_20730.
D-Glyceraldehyde 3-phosphate <=> 3-Phospho-D-glyceroyl phosphate. D-Glyceraldehyde 3-phosphate + Orthophosphate + NAD+ <=> 3-Phospho-D-glyceroyl phosphate + NADH + H+ (R01061, EC 1.2.1.12). Catalysed by glyceraldehyde 3-phosphate dehydrogenase (phosphorylating): gap (EZH22_03025).
D-Glyceraldehyde 3-phosphate + D-Fructose 6-phosphate <=> D-Erythrose 4-phosphate + D-Xylulose 5-phosphate. D-Fructose 6-phosphate + D-Glyceraldehyde 3-phosphate <=> D-Erythrose 4-phosphate + D-Xylulose 5-phosphate (R01067, EC 2.2.1.1). Catalysed by transketolase: tkt (EZH22_03020), tkt (EZH22_07005).
D-Glyceraldehyde 3-phosphate + Sedoheptulose 7-phosphate <=> D-Xylulose 5-phosphate + D-Ribose 5-phosphate. Sedoheptulose 7-phosphate + D-Glyceraldehyde 3-phosphate <=> D-Ribose 5-phosphate + D-Xylulose 5-phosphate (R01641, EC 2.2.1.1). Catalysed by transketolase: tkt.
D-Ribose 5-phosphate <=> D-Ribulose 5-phosphate (R01056, EC 5.3.1.6). Catalysed by ribose 5-phosphate isomerase A: rpiA (EZH22_17275).
D-Glyceraldehyde 3-phosphate + Sedoheptulose 7-phosphate <=> D-Erythrose 4-phosphate + D-Fructose 6-phosphate. Sedoheptulose 7-phosphate + D-Glyceraldehyde 3-phosphate <=> D-Erythrose 4-phosphate + D-Fructose 6-phosphate (R08575, EC 2.2.1.2). Catalysed by transaldolase: EZH22_15145.
D-Fructose 6-phosphate <=> D-Fructose 1,6-bisphosphate. D-Fructose 1,6-bisphosphate + H2O <=> D-Fructose 6-phosphate + Orthophosphate (R00762, EC 3.1.3.11). Catalysed by fructose-1,6-bisphosphatase I: EZH22_23930; fructose-1,6-bisphosphatase II / sedoheptulose-1,7-bisphosphatase: glpX (EZH22_18085).
2-Oxoadipate <=> Glutaryl-CoA. 2-Oxoadipate + CoA + NAD+ <=> Glutaryl-CoA + CO2 + NADH + H+ (R01933, EC 1.2.1.-). Catalysed by dihydrolipoyl dehydrogenase: lpdA, EZH22_03840; 2-oxoglutarate dehydrogenase E2 component (dihydrolipoamide succinyltransferase): odhB.
Indole <=> L-Tryptophan. L-Serine + Indole <=> L-Tryptophan + H2O (R00674, EC 4.2.1.20). Catalysed by tryptophan synthase alpha chain: EZH22_08300; tryptophan synthase beta chain: trpB.
L-Arginine <=> Urea + L-Ornithine. L-Arginine + H2O <=> L-Ornithine + Urea (R00551, EC 3.5.3.1). Catalysed by arginase: EZH22_29425.
Urea <=> Urea-1-carboxylate. ATP + Urea + HCO3- <=> ADP + Orthophosphate + Urea-1-carboxylate (R00774, EC 6.3.4.6). Catalysed by urea/guanidine carboxylase: EZH22_26120.
Urea-1-carboxylate <=> CO2. Urea-1-carboxylate + H2O <=> 2 CO2 + 2 Ammonia (R00005, EC 3.5.1.54). Catalysed by allophanate hydrolase: EZH22_13230, atzF (EZH22_24815).
Agmatine <=> Putrescine. Agmatine + H2O <=> Putrescine + Urea (R01157, EC 3.5.3.11). Catalysed by agmatinase: speB (EZH22_17475).
Propanoyl-CoA <=> (S)-Methylmalonyl-CoA. ATP + Propanoyl-CoA + HCO3- <=> ADP + Orthophosphate + (S)-Methylmalonyl-CoA (R01859, EC 6.4.1.3). Catalysed by propionyl-CoA carboxylase alpha subunit: EZH22_17555; propionyl-CoA carboxylase beta subunit: EZH22_17560.
Prephenate <=> 3-(4-Hydroxyphenyl)pyruvate. Prephenate + NAD+ <=> 3-(4-Hydroxyphenyl)pyruvate + CO2 + NADH + H+ (R01728, EC 1.3.1.12). Catalysed by cyclohexadieny/prephenate dehydrogenase: EZH22_13440.
Isocitrate <=> Oxalosuccinate. Isocitrate + NADP+ <=> Oxalosuccinate + NADPH + H+ (R01899, EC 1.1.1.42). Catalysed by isocitrate dehydrogenase: EZH22_23060.
Oxalosuccinate <=> 2-Oxoglutarate. Oxalosuccinate <=> 2-Oxoglutarate + CO2 (R00268, EC 1.1.1.42). Catalysed by isocitrate dehydrogenase: EZH22_23060.
(S)-Malate <=> Fumarate. (S)-Malate <=> Fumarate + H2O (R01082, EC 4.2.1.2). Catalysed by fumarate hydratase, class II: fumC (EZH22_17780).
D-Glucose 1-phosphate <=> alpha-D-Glucose 6-phosphate (R00959, EC 5.4.2.2). Catalysed by phosphomannomutase / phosphoglucomutase: EZH22_05425.
alpha-D-Glucose 6-phosphate <=> beta-D-Glucose 6-phosphate (R02739, EC 5.3.1.9). Catalysed by glucose-6-phosphate isomerase: pgi (EZH22_16490).
beta-D-Glucose 6-phosphate <=> D-Glucono-1,5-lactone 6-phosphate. beta-D-Glucose 6-phosphate + NADP+ <=> D-Glucono-1,5-lactone 6-phosphate + NADPH + H+ (R02736, EC 1.1.1.363, 1.1.1.49). Catalysed by glucose-6-phosphate 1-dehydrogenase: zwf (EZH22_16500).
D-Glucono-1,5-lactone 6-phosphate <=> 6-Phospho-D-gluconate. D-Glucono-1,5-lactone 6-phosphate + H2O <=> 6-Phospho-D-gluconate (R02035, EC 3.1.1.31). Catalysed by 6-phosphogluconolactonase: pgl (EZH22_16495); 6-phosphogluconolactonase: EZH22_12285.
beta-D-Glucose 6-phosphate <=> D-Glucono-1,5-lactone 6-phosphate. beta-D-Glucose 6-phosphate + NAD+ <=> D-Glucono-1,5-lactone 6-phosphate + NADH + H+ (R10907, EC 1.1.1.363). Catalysed by glucose-6-phosphate 1-dehydrogenase: zwf.
alpha-D-Glucose 6-phosphate <=> beta-D-Fructose 6-phosphate (R02740, EC 5.3.1.9). Catalysed by glucose-6-phosphate isomerase: pgi.
alpha-D-Glucose 6-phosphate <=> D-Fructose 6-phosphate (R13199, EC 5.3.1.9). Catalysed by glucose-6-phosphate isomerase: pgi.
D-Glucose 1-phosphate <=> D-Glucose 6-phosphate (R08639, EC 5.4.2.2). Catalysed by phosphomannomutase / phosphoglucomutase: EZH22_05425.
D-Glucose 6-phosphate <=> D-Glucose. ATP + D-Glucose <=> ADP + D-Glucose 6-phosphate (R00299, EC 2.7.1.2). Catalysed by glucokinase: EZH22_08395.
D-Glucono-1,5-lactone <=> D-Gluconic acid. D-Glucono-1,5-lactone + H2O <=> D-Gluconic acid (R01519, EC 3.1.1.17). Catalysed by gluconolactonase: EZH22_15860, EZH22_27865.
D-Glucose 6-phosphate <=> D-Fructose 6-phosphate (R00771, EC 5.3.1.9). Catalysed by glucose-6-phosphate isomerase: pgi.
1D-myo-Inositol 3-phosphate <=> myo-Inositol. 1D-myo-Inositol 3-phosphate + H2O <=> myo-Inositol + Orthophosphate (R01187, EC 3.1.3.25). Catalysed by myo-inositol-1(or 4)-monophosphatase: EZH22_15100.
Starch <=> Maltose + Dextrin. Starch <=> Dextrin + Maltose (R02112, EC 3.2.1.1). Catalysed by maltose alpha-D-glucosyltransferase / alpha-amylase: treS (EZH22_04980).
Maltodextrin <=> Maltose. Maltodextrin + H2O <=> Maltose (R11262, EC 3.2.1.1). Catalysed by maltose alpha-D-glucosyltransferase / alpha-amylase: treS.
Succinate <=> Succinyl-CoA. ATP + Succinate + CoA <=> ADP + Orthophosphate + Succinyl-CoA (R00405, EC 6.2.1.5). Catalysed by succinyl-CoA synthetase alpha subunit: sucD (EZH22_03135), sucD (EZH22_03865), EZH22_25700; succinyl-CoA synthetase beta subunit: sucC (EZH22_03140), sucC (EZH22_03870), EZH22_25705.
Succinate <=> Fumarate. Quinone + Succinate <=> Hydroquinone + Fumarate (R02164, EC 1.3.5.1). Catalysed by succinate dehydrogenase flavoprotein subunit: EZH22_04710, EZH22_12955; succinate dehydrogenase iron-sulfur subunit: EZH22_04715; succinate dehydrogenase cytochrome b subunit: sdhC (EZH22_04700); succinate dehydrogenase membrane anchor subunit: sdhD (EZH22_04705).
Succinate <=> Succinyl-CoA. Succinyl-CoA + Acetate <=> Acetyl-CoA + Succinate (R10343, EC 2.8.3.18). Catalysed by succinyl-CoA:acetate CoA-transferase: EZH22_06990.
Succinate <=> Fumarate. Fumarate + Coenzyme M + Coenzyme B <=> Succinate + Coenzyme M 7-mercaptoheptanoylthreonine-phosphate heterodisulfide (R10660, EC 1.3.4.1). Catalysed by fumarate reductase (CoM/CoB) subunit A: EZH22_13185.
L-Threonine <=> 2-Oxobutanoate. L-Threonine <=> 2-Oxobutanoate + Ammonia (R00996, EC 4.3.1.19). Catalysed by threonine dehydratase: EZH22_09730, EZH22_20180, EZH22_22895.
Links Echinenone and 3'-Hydroxyechinenone. Echinenone + 2 Reduced ferredoxin + H+ + Oxygen <=> 3'-Hydroxyechinenone + 2 Oxidized ferredoxin + H2O (R07561, EC 1.14.15.24). Catalysed by beta-carotene 3-hydroxylase: EZH22_22050.
Links 3'-Hydroxyechinenone and Adonixanthin. 3'-Hydroxyechinenone + 2 Reduced ferredoxin + H+ + Oxygen <=> Adonixanthin + 2 Oxidized ferredoxin + H2O (R07569, EC 1.14.15.24). Catalysed by beta-carotene 3-hydroxylase: EZH22_22050.
Echinenone <=> 3-Hydroxyechinenone. Echinenone + 2 Reduced ferredoxin + H+ + Oxygen <=> 3-Hydroxyechinenone + 2 Oxidized ferredoxin + H2O (R07562, EC 1.14.15.24). Catalysed by beta-carotene 3-hydroxylase: EZH22_22050.
3-Hydroxyechinenone <=> Adonixanthin. 3-Hydroxyechinenone + 2 Reduced ferredoxin + H+ + Oxygen <=> Adonixanthin + 2 Oxidized ferredoxin + H2O (R07570, EC 1.14.15.24). Catalysed by beta-carotene 3-hydroxylase: EZH22_22050.
Zeaxanthin <=> Zeaxanthin diglucoside. Zeaxanthin + 2 UDP-glucose <=> Zeaxanthin diglucoside + 2 UDP (R07574, EC 2.4.1.276). Catalysed by zeaxanthin glucosyltransferase: EZH22_22055.
Fe-coproporphyrin III <=> Coproporphyrin III. Fe-coproporphyrin III + 2 H+ <=> Coproporphyrin III + Fe2+ (R11329, EC 4.99.1.9). Catalysed by protoporphyrin/coproporphyrin ferrochelatase: EZH22_10885.
Aminofructose 6-phosphate <=> Iminoerythrose 4-phosphate. Aminofructose 6-phosphate + D-Ribose 5-phosphate <=> Iminoerythrose 4-phosphate + Sedoheptulose 7-phosphate (R06590, EC 2.2.1.1). Catalysed by transketolase: tkt.
AMP <=> ADP. ATP + AMP <=> 2 ADP (R00127, EC 2.7.4.3). Catalysed by adenylate kinase: EZH22_17950.
IMP <=> 1-(5'-Phosphoribosyl)-5-formamido-4-imidazolecarboxamide. IMP + H2O <=> 1-(5'-Phosphoribosyl)-5-formamido-4-imidazolecarboxamide (R01127, EC 3.5.4.10). Catalysed by phosphoribosylaminoimidazolecarboxamide formyltransferase / IMP cyclohydrolase: purH (EZH22_07345).
IMP <=> Xanthosine 5'-phosphate. IMP + NAD+ + H2O <=> Xanthosine 5'-phosphate + NADH + H+ (R01130, EC 1.1.1.205). Catalysed by IMP dehydrogenase: guaB (EZH22_16750).
Xanthosine 5'-phosphate <=> Xanthine. Xanthosine 5'-phosphate + Diphosphate <=> Xanthine + 5-Phospho-alpha-D-ribose 1-diphosphate (R02142, EC 2.4.2.8). Catalysed by hypoxanthine phosphoribosyltransferase: hpt (EZH22_08315).
Xanthosine 5'-phosphate <=> Xanthosine. Xanthosine 5'-phosphate + H2O <=> Xanthosine + Orthophosphate (R02719, EC 3.1.3.5). Catalysed by 5'/3'-nucleotidase: surE (EZH22_18740).
Sulfate <=> Adenylyl sulfate. ATP + Sulfate <=> Diphosphate + Adenylyl sulfate (R00529, EC 2.7.7.4). Catalysed by bifunctional enzyme CysN/CysC: cysN (EZH22_14740); sulfate adenylyltransferase subunit 2: cysD (EZH22_14745).
N-Acetylornithine <=> L-Ornithine. N-Acetylornithine + H2O <=> Acetate + L-Ornithine (R00669, EC 3.5.1.16). Catalysed by acetylornithine deacetylase: argE (EZH22_03550).
Ethanol <=> Acetaldehyde. Ethanol + NAD+ <=> Acetaldehyde + NADH + H+ (R00754, EC 1.1.1.1). Catalysed by S-(hydroxymethyl)glutathione dehydrogenase / alcohol dehydrogenase: EZH22_18140; alcohol dehydrogenase, propanol-preferring: EZH22_04505; alcohol / (R,R)-butanediol / aldehyde dehydrogenase: EZH22_15015.
5-Phosphoribosylamine <=> 5-Phospho-alpha-D-ribose 1-diphosphate. 5-Phosphoribosylamine + Diphosphate + L-Glutamate <=> L-Glutamine + 5-Phospho-alpha-D-ribose 1-diphosphate + H2O (R01072, EC 2.4.2.14). Catalysed by amidophosphoribosyltransferase: EZH22_27345.
L-Leucine <=> 4-Methyl-2-oxopentanoate. L-Leucine + 2-Oxoglutarate <=> 4-Methyl-2-oxopentanoate + L-Glutamate (R01090, EC 2.6.1.42). Catalysed by branched-chain amino acid aminotransferase: EZH22_11105, EZH22_19885.
Butanoyl-CoA <=> Crotonoyl-CoA. Butanoyl-CoA + FAD <=> FADH2 + Crotonoyl-CoA (R01175, EC 1.3.8.1, 1.3.8.7). Catalysed by butyryl-CoA dehydrogenase: EZH22_18195; acyl-CoA dehydrogenase: EZH22_00435, EZH22_02165, EZH22_06240, EZH22_10185, EZH22_12130, EZH22_14215, EZH22_15810, EZH22_21700, EZH22_23025, EZH22_28630, EZH22_28785.
beta-D-Glucose <=> beta-D-Glucose 6-phosphate. ATP + beta-D-Glucose <=> ADP + beta-D-Glucose 6-phosphate (R01600, EC 2.7.1.2). Catalysed by glucokinase: EZH22_08395.
Apo-[acyl-carrier protein] <=> Acyl-carrier protein. CoA + Apo-[acyl-carrier protein] <=> Adenosine 3',5'-bisphosphate + Acyl-carrier protein (R01625, EC 2.7.8.7). Catalysed by holo-[acyl-carrier protein] synthase: EZH22_19310.
alpha-D-Glucose <=> alpha-D-Glucose 6-phosphate. ATP + alpha-D-Glucose <=> ADP + alpha-D-Glucose 6-phosphate (R01786, EC 2.7.1.2). Catalysed by glucokinase: EZH22_08395.
(S)-3-Hydroxybutanoyl-CoA <=> Acetoacetyl-CoA. (S)-3-Hydroxybutanoyl-CoA + NAD+ <=> Acetoacetyl-CoA + NADH + H+ (R01975, EC 1.1.1.35). Catalysed by 3-hydroxyacyl-CoA dehydrogenase / enoyl-CoA hydratase / 3-hydroxybutyryl-CoA epimerase: EZH22_12390.
N-Acetylornithine <=> N-Acetyl-L-glutamate 5-semialdehyde. N-Acetylornithine + 2-Oxoglutarate <=> N-Acetyl-L-glutamate 5-semialdehyde + L-Glutamate (R02283, EC 2.6.1.11). Catalysed by acetylornithine/N-succinyldiaminopimelate aminotransferase: EZH22_13055, EZH22_18890.
(R,R)-Butane-2,3-diol <=> (R)-Acetoin. (R,R)-Butane-2,3-diol + NAD+ <=> (R)-Acetoin + NADH + H+ (R02946, EC 1.1.1.4). Catalysed by alcohol / (R,R)-butanediol / aldehyde dehydrogenase: EZH22_15015.
(S)-3-Hydroxybutanoyl-CoA <=> Crotonoyl-CoA. (S)-3-Hydroxybutanoyl-CoA <=> Crotonoyl-CoA + H2O (R03026, EC 4.2.1.150, 4.2.1.17). Catalysed by enoyl-CoA hydratase: EZH22_10815; short-chain-enoyl-CoA hydratase: EZH22_12595, EZH22_12645; 3-hydroxyacyl-CoA dehydrogenase / enoyl-CoA hydratase / 3-hydroxybutyryl-CoA epimerase: EZH22_12390.
(S)-2-Methylbutanoyl-CoA <=> 2-Methylbut-2-enoyl-CoA. (S)-2-Methylbutanoyl-CoA + Acceptor <=> 2-Methylbut-2-enoyl-CoA + Reduced acceptor (R03172, EC 1.3.8.1, 1.3.8.5, 1.3.8.7). Catalysed by butyryl-CoA dehydrogenase: EZH22_18195; acyl-CoA dehydrogenase: EZH22_00435, EZH22_02165, EZH22_06240, EZH22_10185, EZH22_12130, EZH22_14215, EZH22_15810, EZH22_21700, EZH22_23025, EZH22_28630, EZH22_28785; short-chain 2-methylacyl-CoA dehydrogenase: EZH22_08990.
5-Phosphoribosylamine <=> 5'-Phosphoribosylglycinamide. ATP + 5-Phosphoribosylamine + Glycine <=> ADP + Orthophosphate + 5'-Phosphoribosylglycinamide (R04144, EC 6.3.4.13). Catalysed by phosphoribosylamine---glycine ligase: purD (EZH22_15065).
5'-Phosphoribosylglycinamide <=> 5'-Phosphoribosyl-N-formylglycinamide. 10-Formyltetrahydrofolate + 5'-Phosphoribosylglycinamide <=> Tetrahydrofolate + 5'-Phosphoribosyl-N-formylglycinamide (R04325, EC 2.1.2.2). Catalysed by phosphoribosylglycinamide formyltransferase 1: EZH22_13575.
5'-Phosphoribosyl-N-formylglycinamide <=> 2-(Formamido)-N1-(5'-phosphoribosyl)acetamidine. ATP + 5'-Phosphoribosyl-N-formylglycinamide + L-Glutamine + H2O <=> ADP + Orthophosphate + 2-(Formamido)-N1-(5'-phosphoribosyl)acetamidine + L-Glutamate (R04463, EC 6.3.5.3). Catalysed by phosphoribosylformylglycinamidine synthase subunit PurS: purS (EZH22_19150); phosphoribosylformylglycinamidine synthase subunit PurQ / glutaminase: purQ; phosphoribosylformylglycinamidine synthase subunit PurL: purL (EZH22_19165).
2-(Formamido)-N1-(5'-phosphoribosyl)acetamidine <=> Aminoimidazole ribotide. ATP + 2-(Formamido)-N1-(5'-phosphoribosyl)acetamidine <=> ADP + Orthophosphate + Aminoimidazole ribotide (R04208, EC 6.3.3.1). Catalysed by phosphoribosylformylglycinamidine cyclo-ligase: EZH22_13570.
Aminoimidazole ribotide <=> 5-Carboxyamino-1-(5-phospho-D-ribosyl)imidazole. ATP + Aminoimidazole ribotide + HCO3- <=> ADP + Orthophosphate + 5-Carboxyamino-1-(5-phospho-D-ribosyl)imidazole (R07404, EC 6.3.4.18). Catalysed by 5-(carboxyamino)imidazole ribonucleotide synthase: EZH22_16515.
5-Carboxyamino-1-(5-phospho-D-ribosyl)imidazole <=> 1-(5-Phospho-D-ribosyl)-5-amino-4-imidazolecarboxylate (R07405, EC 5.4.99.18). Catalysed by 5-(carboxyamino)imidazole ribonucleotide mutase: purE (EZH22_16520).
1-(5-Phospho-D-ribosyl)-5-amino-4-imidazolecarboxylate <=> 1-(5'-Phosphoribosyl)-5-amino-4-(N-succinocarboxamide)-imidazole. ATP + 1-(5-Phospho-D-ribosyl)-5-amino-4-imidazolecarboxylate + L-Aspartate <=> ADP + Orthophosphate + 1-(5'-Phosphoribosyl)-5-amino-4-(N-succinocarboxamide)-imidazole (R04591, EC 6.3.2.6). Catalysed by phosphoribosylaminoimidazole-succinocarboxamide synthase: EZH22_19145.
1-(5'-Phosphoribosyl)-5-amino-4-(N-succinocarboxamide)-imidazole <=> 1-(5'-Phosphoribosyl)-5-amino-4-imidazolecarboxamide. 1-(5'-Phosphoribosyl)-5-amino-4-(N-succinocarboxamide)-imidazole <=> Fumarate + 1-(5'-Phosphoribosyl)-5-amino-4-imidazolecarboxamide (R04559, EC 4.3.2.2). Catalysed by adenylosuccinate lyase: EZH22_19190.
1-(5'-Phosphoribosyl)-5-amino-4-imidazolecarboxamide <=> 1-(5'-Phosphoribosyl)-5-formamido-4-imidazolecarboxamide. 10-Formyltetrahydrofolate + 1-(5'-Phosphoribosyl)-5-amino-4-imidazolecarboxamide <=> Tetrahydrofolate + 1-(5'-Phosphoribosyl)-5-formamido-4-imidazolecarboxamide (R04560, EC 2.1.2.3). Catalysed by phosphoribosylaminoimidazolecarboxamide formyltransferase / IMP cyclohydrolase: purH.
(2S,3S)-3-Hydroxy-2-methylbutanoyl-CoA <=> 2-Methylacetoacetyl-CoA. (2S,3S)-3-Hydroxy-2-methylbutanoyl-CoA + NAD+ <=> 2-Methylacetoacetyl-CoA + NADH + H+ (R04203, EC 1.1.1.35). Catalysed by 3-hydroxyacyl-CoA dehydrogenase / enoyl-CoA hydratase / 3-hydroxybutyryl-CoA epimerase: EZH22_12390.
(2S,3S)-3-Hydroxy-2-methylbutanoyl-CoA <=> 2-Methylbut-2-enoyl-CoA. (2S,3S)-3-Hydroxy-2-methylbutanoyl-CoA <=> 2-Methylbut-2-enoyl-CoA + H2O (R04204, EC 4.2.1.17). Catalysed by enoyl-CoA hydratase: EZH22_10815; 3-hydroxyacyl-CoA dehydrogenase / enoyl-CoA hydratase / 3-hydroxybutyryl-CoA epimerase: EZH22_12390.
2-Octaprenyl-6-methoxy-1,4-benzoquinone <=> 2-Octaprenyl-3-methyl-6-methoxy-1,4-benzoquinone. 2-Octaprenyl-6-methoxy-1,4-benzoquinone + S-Adenosyl-L-methionine <=> 2-Octaprenyl-3-methyl-6-methoxy-1,4-benzoquinone + S-Adenosyl-L-homocysteine (R04990). Catalysed by demethylmenaquinone methyltransferase / 2-methoxy-6-polyprenyl-1,4-benzoquinol methylase: ubiE.
2-Octaprenyl-3-methyl-5-hydroxy-6-methoxy-1,4-benzoquinone <=> Ubiquinone-8. 2-Octaprenyl-3-methyl-5-hydroxy-6-methoxy-1,4-benzoquinone + S-Adenosyl-L-methionine <=> Ubiquinone-8 + S-Adenosyl-L-homocysteine (R05614, EC 2.1.1.64). Catalysed by 2-polyprenyl-6-hydroxyphenyl methylase / 3-demethylubiquinone-9 3-methyltransferase: ubiG.
Ethanol <=> Acetaldehyde. Ethanol + 2 Ferricytochrome cL <=> Acetaldehyde + 2 Ferrocytochrome cL + 2 H+ (R09127, EC 1.1.2.7). Catalysed by methanol dehydrogenase (cytochrome c) subunit 1: EZH22_24275; methanol dehydrogenase (cytochrome c) subunit 2: EZH22_24260.
UDP-glucose <=> D-Glucose 1-phosphate. UTP + D-Glucose 1-phosphate <=> Diphosphate + UDP-glucose (R00289, EC 2.7.7.9). Catalysed by UTP--glucose-1-phosphate uridylyltransferase: EZH22_13420.
UDP-glucose <=> alpha,alpha'-Trehalose 6-phosphate. UDP-glucose + alpha-D-Glucose 6-phosphate <=> UDP + alpha,alpha'-Trehalose 6-phosphate (R02737, EC 2.4.1.15). Catalysed by trehalose 6-phosphate synthase: otsA (EZH22_05655).
alpha,alpha'-Trehalose 6-phosphate <=> alpha,alpha-Trehalose. alpha,alpha'-Trehalose 6-phosphate + H2O <=> alpha,alpha-Trehalose + Orthophosphate (R02778, EC 3.1.3.12). Catalysed by trehalose 6-phosphate phosphatase: otsB (EZH22_05650).
(S)-3-Methyl-2-oxopentanoic acid + Enzyme N6-(lipoyl)lysine <=> [Dihydrolipoyllysine-residue (2-methylpropanoyl)transferase] S-(2-methylbutanoyl)dihydrolipoyllysine + CO2 (R04225, EC 1.2.4.4). Catalysed by 2-oxoisovalerate dehydrogenase E1 component: EZH22_25045.
Prephytoene diphosphate <=> all-trans-Phytoene + Diphosphate (R07270, EC 2.5.1.32). Catalysed by 15-cis-phytoene synthase: EZH22_18765.
Enzyme N6-(dihydrolipoyl)lysine + NAD+ <=> Enzyme N6-(lipoyl)lysine + NADH + H+ (R07618, EC 1.8.1.4). Catalysed by dihydrolipoyl dehydrogenase: lpdA, EZH22_03840.

Other genes on the map:
EZH22_03120: pyruvate, phosphate dikinase [K01006; EC 2.7.9.1]
EZH22_26280: pyruvate, phosphate dikinase [K01006; EC 2.7.9.1]
plsX (EZH22_20625): phosphate acyltransferase PlsX [K03621; EC 2.3.1.274]

Modules complete in this genome:
Valine/isoleucine biosynthesis, pyruvate => valine / 2-oxobutanoate => isoleucine (M00019)
Cysteine biosynthesis, serine => cysteine (M00021)
Shikimate pathway, phosphoenolpyruvate + erythrose-4P => chorismate (M00022)
Tryptophan biosynthesis, chorismate => tryptophan (M00023)
Pantothenate biosynthesis, valine/L-aspartate => pantothenate (M00119)
Threonine biosynthesis, aspartate => homoserine => threonine (M00018)
Lycopene biosynthesis, geranylgeranyl-PP => lycopene (M00097)
Leucine biosynthesis, 2-oxoisovalerate => 2-oxoisocaproate (M00432)
dTDP-L-Rha biosynthesis, Glc-1P => dTDP-L-Rha (M00793)
Zeaxanthin biosynthesis, lycopene => beta-carotene => zeaxanthin (M01045)

Related pathways:
Glycolysis / Gluconeogenesis; Citrate cycle (TCA cycle); Pentose phosphate pathway; Ascorbate and aldarate metabolism; Ubiquinone and other terpenoid-quinone biosynthesis; Arginine biosynthesis; Purine metabolism; Alanine, aspartate and glutamate metabolism; Glycine, serine and threonine metabolism; Monobactam biosynthesis; Cysteine and methionine metabolism; Valine, leucine and isoleucine degradation; Valine, leucine and isoleucine biosynthesis; Lysine biosynthesis; Carbapenem biosynthesis; Histidine metabolism; Tryptophan metabolism; Phenylalanine, tyrosine and tryptophan biosynthesis; Novobiocin biosynthesis; Phenazine biosynthesis; Phosphonate and phosphinate metabolism; Cyanoamino acid metabolism; Starch and sucrose metabolism; Streptomycin biosynthesis; Polyketide sugar unit biosynthesis; Acarbose and validamycin biosynthesis; Glycerophospholipid metabolism; alpha-Linolenic acid metabolism; Glyoxylate and dicarboxylate metabolism; Butanoate metabolism; Riboflavin metabolism; Pantothenate and CoA biosynthesis; Porphyrin metabolism; Terpenoid backbone biosynthesis; Carotenoid biosynthesis; Biosynthesis of various plant secondary metabolites; Biosynthesis of siderophore group nonribosomal peptides
